One subsystem of Path2Models BMID000000141504, a genome-scale metabolic model of Francisella tularensis subsp. holarctica (strain OSU18): 19 reactions and 6 genes.
The model assigns no subsystems; reactions are grouped by the KEGG pathway of their KEGG reaction, so a group may be only a fragment of its pathway. Arrows are two-way because the pipeline did not curate directions.

1. dihydrofolate:NAD+ oxidoreductase, EC 1.5.1.3
   H(+) + NADH(2-) + folate ⇌ dihydrofolate(2-) + NAD(+)  (intracellular)
   Genes: FTH_0218

2. 5,6,7,8-tetrahydrofolate:NAD+ oxidoreductase, EC 1.5.1.3
   H(+) + NADH(2-) + dihydrofolate(2-) ⇌ (6S)-5,6,7,8-tetrahydrofolate + NAD(+)  (intracellular)
   Genes: FTH_0218

3. 5,6,7,8-tetrahydrofolate:NAD+ oxidoreductase, EC 1.5.1.3
   2 H(+) + 2 NADH(2-) + folate ⇌ (6S)-5,6,7,8-tetrahydrofolate + 2 NAD(+)  (intracellular)
   Genes: FTH_0218

4. 5,6,7,8-tetrahydrofolate:NADP+ oxidoreductase, EC 1.5.1.3
   H(+) + dihydrofolate(2-) + NADPH ⇌ NADP(+) + (6S)-5,6,7,8-tetrahydrofolate  (intracellular)
   Genes: FTH_0218

5. dihydrofolate:NADP+ oxidoreductase, EC 1.5.1.3
   H(+) + NADPH + folate ⇌ dihydrofolate(2-) + NADP(+)  (intracellular)
   Genes: FTH_0218

6. 7,8-dihydropteroate:L-glutamate ligase (ADP-forming), EC 6.3.2.12, 6.3.2.17
   H(+) + dihydrofolate(2-) + ADP + phosphate ⇌ ATP + L-glutamate + 7,8-dihydropteroate  (intracellular)
   Genes: FTH_1280

7. 2-amino-4-hydroxy-6-hydroxymethyl-7,8-dihydropteridine-diphosphate:4-aminobenzoate 2-amino-4-hydroxydihydropteridine-6-methenyltransferase, EC 2.5.1.15
   2-Amino-4-hydroxy-6-hydroxymethyl-7,8-dihydropteridine diphosphate + 4-aminobenzoate ⇌ diphosphate(3-) + 7,8-dihydropteroate  (intracellular)
   Genes: FTH_1240

8. 2-amino-4-hydroxy-6-hydroxymethyl-7,8-dihydropteridine:4-aminobenzoate 2-amino-4-hydroxydihydropteridine-6-methenyltransferase, EC 2.5.1.15
   H2O + 7,8-dihydropteroate ⇌ 4-aminobenzoate + 2-amino-6-(hydroxymethyl)-7,8-dihydropteridin-4-ol  (intracellular)
   Genes: FTH_1240

9. ATP:2-amino-4-hydroxy-6-hydroxymethyl-7,8-dihydropteridine 6'-pyrophosphotransferase, EC 2.7.6.3
   H(+) + 2-Amino-4-hydroxy-6-hydroxymethyl-7,8-dihydropteridine diphosphate + AMP ⇌ ATP + 2-amino-6-(hydroxymethyl)-7,8-dihydropteridin-4-ol  (intracellular)
   Genes: FTH_1240

10. 2-amino-4-hydroxy-6-(D-erythro-1,2,3-trihydroxypropyl)-7,8-dihydropteridine glycolaldehyde-lyase, EC 4.1.2.25
   7,8-dihydroneopterin ⇌ glycolaldehyde + 2-amino-6-(hydroxymethyl)-7,8-dihydropteridin-4-ol  (intracellular)
   Genes: FTH_1239

11. 4-amino-4-deoxychorismate pyruvate-lyase, EC 4.1.3.38
   H(+) + pyruvate + 4-aminobenzoate ⇌ 4-amino-4-deoxychorismate(1-)  (intracellular)
   Genes: FTH_1237

12. chorismate:L-glutamine aminotransferase, EC 2.6.1.85
   chorismate(2-) + L-glutamine zwitterion ⇌ 4-amino-4-deoxychorismate(1-) + L-glutamate  (intracellular)
   Genes: FTH_1237

13. Tetrahydrofolyl-[Glu](n):L-glutamate gamma-ligase (ADP-forming), EC 6.3.2.17
   Tetrahydrofolyl-[Glu](n) + ATP + L-glutamate ⇌ Tetrahydrofolyl-[Glu](n) + ADP + phosphate  (intracellular)
   Genes: FTH_1280

14. Tetrahydrofolate:L-glutamate gamma-ligase (ADP-forming), EC 6.3.2.17
   ATP + (6S)-5,6,7,8-tetrahydrofolate + L-glutamate ⇌ a tetrahydrofolate-glutamate + ADP + phosphate  (intracellular)
   Genes: FTH_1280

15. 5,6,7,8-tetrahydrofolate:NADP+ oxidoreductase, EC 1.5.1.3
   2 H(+) + 2 NADPH + folate ⇌ 2 NADP(+) + (6S)-5,6,7,8-tetrahydrofolate  (intracellular)
   Genes: FTH_0218

16. 2-Amino-4-hydroxy-6-(erythro-1,2,3-trihydroxypropyl) dihydropteridine triphosphate hydrolase, EC 3.5.4.16
   H(+) + H2O + 7,8-dihydroneopterin 3'-triphosphate(4-) ⇌ 2,5-Diamino-6-(5'-triphosphoryl-3',4'-trihydroxy-2'-oxopentyl)- amino-4-oxopyrimidine  (intracellular)
   Genes: FTH_1230

17. 2,5-Diaminopyrimidine nucleoside triphosphate mutase, EC 3.5.4.16
   H(+) + triaminopyrimidine triphosphate ⇌ 2,5-Diamino-6-(5'-triphosphoryl-3',4'-trihydroxy-2'-oxopentyl)- amino-4-oxopyrimidine  (intracellular)
   Genes: FTH_1230

18. GTP 8,9-hydrolase, EC 3.5.4.16
   H(+) + H2O + GTP ⇌ Formamidopyrimidine nucleoside triphosphate  (intracellular)
   Genes: FTH_1230

19. formamidopyrimidine nucleoside triphosphate amidohydrolase, EC 3.5.4.16
   H2O + Formamidopyrimidine nucleoside triphosphate ⇌ 2 H(+) + formate + triaminopyrimidine triphosphate  (intracellular)
   Genes: FTH_1230

Subsystem: Folate biosynthesis